# Fatty acid metabolism - Auxenochlorella protothecoides
KEGG pathway apro01212
Organism: Auxenochlorella protothecoides (Eukaryotes > Plants > Green algae > Trebouxiophyceae)
Derived from the reference map by orthology, which does not show that the pathway is active here.
Class: Pathway map

Fatty acid biosynthesis, elongation (module M00083, complete in this genome):
(1) Acetyl-[acyl-carrier protein] + Malonyl-[acyl-carrier protein] => Acetoacetyl-[acp]. Acetyl-[acyl-carrier protein] + Malonyl-[acyl-carrier protein] <=> Acetoacetyl-[acp] + CO2 + Acyl-carrier protein (R04355, EC 2.3.1.179). Catalysed by 3-oxoacyl-[acyl-carrier-protein] synthase II: F751_3006, F751_3660, F751_6045.
(2) Acetoacetyl-[acp] => (3R)-3-Hydroxybutanoyl-[acyl-carrier protein]. (3R)-3-Hydroxybutanoyl-[acyl-carrier protein] + NADP+ <=> Acetoacetyl-[acp] + NADPH + H+ (R04533, EC 1.1.1.100). Catalysed by 3-oxoacyl-[acyl-carrier protein] reductase: F751_1955, F751_1957.
(3) (3R)-3-Hydroxybutanoyl-[acyl-carrier protein] => But-2-enoyl-[acyl-carrier protein]. (3R)-3-Hydroxybutanoyl-[acyl-carrier protein] <=> But-2-enoyl-[acyl-carrier protein] + H2O (R04428, EC 4.2.1.59). Catalysed by 3-hydroxyacyl-[acyl-carrier-protein] dehydratase: F751_3256.
(4) But-2-enoyl-[acyl-carrier protein] => Butyryl-[acp]. Butyryl-[acp] + NAD+ <=> But-2-enoyl-[acyl-carrier protein] + NADH + H+ (R04429, EC 1.3.1.9). Catalysed by enoyl-[acyl-carrier protein] reductase I: F751_0649. Alternatively: Butyryl-[acp] + NADP+ <=> But-2-enoyl-[acyl-carrier protein] + NADPH + H+ (R04430, EC 1.3.1.10, 1.3.1.-). Catalysed by enoyl-[acyl-carrier protein] reductase I: F751_0649; mitochondrial enoyl-[acyl-carrier protein] reductase / trans-2-enoyl-CoA reductase: F751_3032, F751_6882.
(5) Butyryl-[acp] + Malonyl-[acyl-carrier protein] => 3-Oxohexanoyl-[acp]. Butyryl-[acp] + Malonyl-[acyl-carrier protein] <=> 3-Oxohexanoyl-[acp] + CO2 + Acyl-carrier protein (R04952, EC 2.3.1.179). Catalysed by 3-oxoacyl-[acyl-carrier-protein] synthase II: F751_3006, F751_3660, F751_6045.
(6) 3-Oxohexanoyl-[acp] => (3R)-3-Hydroxyhexanoyl-[acyl-carrier protein]. (3R)-3-Hydroxyhexanoyl-[acyl-carrier protein] + NADP+ <=> 3-Oxohexanoyl-[acp] + NADPH + H+ (R04953, EC 1.1.1.100). Catalysed by 3-oxoacyl-[acyl-carrier protein] reductase: F751_1955, F751_1957.
(7) (3R)-3-Hydroxyhexanoyl-[acyl-carrier protein] => trans-Hex-2-enoyl-[acp]. (3R)-3-Hydroxyhexanoyl-[acyl-carrier protein] <=> trans-Hex-2-enoyl-[acp] + H2O (R04954, EC 4.2.1.59). Catalysed by 3-hydroxyacyl-[acyl-carrier-protein] dehydratase: F751_3256.
(8) trans-Hex-2-enoyl-[acp] => Hexanoyl-[acp]. Hexanoyl-[acp] + NAD+ <=> trans-Hex-2-enoyl-[acp] + NADH + H+ (R04955, EC 1.3.1.9). Catalysed by enoyl-[acyl-carrier protein] reductase I: F751_0649. Alternatively: Hexanoyl-[acp] + NADP+ <=> trans-Hex-2-enoyl-[acp] + NADPH + H+ (R04956, EC 1.3.1.10, 1.3.1.-). Catalysed by enoyl-[acyl-carrier protein] reductase I: F751_0649; mitochondrial enoyl-[acyl-carrier protein] reductase / trans-2-enoyl-CoA reductase: F751_3032, F751_6882.
(9) Hexanoyl-[acp] + Malonyl-[acyl-carrier protein] => 3-Oxooctanoyl-[acp]. Hexanoyl-[acp] + Malonyl-[acyl-carrier protein] <=> 3-Oxooctanoyl-[acp] + CO2 + Acyl-carrier protein (R04957, EC 2.3.1.179). Catalysed by 3-oxoacyl-[acyl-carrier-protein] synthase II: F751_3006, F751_3660, F751_6045.
(10) 3-Oxooctanoyl-[acp] => (3R)-3-Hydroxyoctanoyl-[acyl-carrier protein]. (3R)-3-Hydroxyoctanoyl-[acyl-carrier protein] + NADP+ <=> 3-Oxooctanoyl-[acp] + NADPH + H+ (R04536, EC 1.1.1.100). Catalysed by 3-oxoacyl-[acyl-carrier protein] reductase: F751_1955, F751_1957.
(11) (3R)-3-Hydroxyoctanoyl-[acyl-carrier protein] => trans-Oct-2-enoyl-[acp]. (3R)-3-Hydroxyoctanoyl-[acyl-carrier protein] <=> trans-Oct-2-enoyl-[acp] + H2O (R04537, EC 4.2.1.59). Catalysed by 3-hydroxyacyl-[acyl-carrier-protein] dehydratase: F751_3256.
(12) trans-Oct-2-enoyl-[acp] => Octanoyl-[acp]. Octanoyl-[acp] + NAD+ <=> trans-Oct-2-enoyl-[acp] + NADH + H+ (R04958, EC 1.3.1.9). Catalysed by enoyl-[acyl-carrier protein] reductase I: F751_0649. Alternatively: Octanoyl-[acp] + NADP+ <=> trans-Oct-2-enoyl-[acp] + NADPH + H+ (R04959, EC 1.3.1.10, 1.3.1.-). Catalysed by enoyl-[acyl-carrier protein] reductase I: F751_0649; mitochondrial enoyl-[acyl-carrier protein] reductase / trans-2-enoyl-CoA reductase: F751_3032, F751_6882.
(13) Octanoyl-[acp] + Malonyl-[acyl-carrier protein] => 3-Oxodecanoyl-[acp]. Octanoyl-[acp] + Malonyl-[acyl-carrier protein] <=> 3-Oxodecanoyl-[acp] + CO2 + Acyl-carrier protein (R04960, EC 2.3.1.179). Catalysed by 3-oxoacyl-[acyl-carrier-protein] synthase II: F751_3006, F751_3660, F751_6045.
(14) 3-Oxodecanoyl-[acp] => (3R)-3-Hydroxydecanoyl-[acyl-carrier protein]. (3R)-3-Hydroxydecanoyl-[acyl-carrier protein] + NADP+ <=> 3-Oxodecanoyl-[acp] + NADPH (R04534, EC 1.1.1.100). Catalysed by 3-oxoacyl-[acyl-carrier protein] reductase: F751_1955, F751_1957.
(15) (3R)-3-Hydroxydecanoyl-[acyl-carrier protein] => trans-Dec-2-enoyl-[acp]. (3R)-3-Hydroxydecanoyl-[acyl-carrier protein] <=> trans-Dec-2-enoyl-[acp] + H2O (R04535, EC 4.2.1.59). Catalysed by 3-hydroxyacyl-[acyl-carrier-protein] dehydratase: F751_3256.
(16) trans-Dec-2-enoyl-[acp] => Decanoyl-[acp]. Decanoyl-[acp] + NAD+ <=> trans-Dec-2-enoyl-[acp] + NADH + H+ (R04961, EC 1.3.1.9). Catalysed by enoyl-[acyl-carrier protein] reductase I: F751_0649. Alternatively: Decanoyl-[acp] + NADP+ <=> trans-Dec-2-enoyl-[acp] + NADPH + H+ (R04962, EC 1.3.1.10, 1.3.1.-). Catalysed by enoyl-[acyl-carrier protein] reductase I: F751_0649; mitochondrial enoyl-[acyl-carrier protein] reductase / trans-2-enoyl-CoA reductase: F751_3032, F751_6882.
(17) Decanoyl-[acp] + Malonyl-[acyl-carrier protein] => 3-Oxododecanoyl-[acp]. Decanoyl-[acp] + Malonyl-[acyl-carrier protein] <=> 3-Oxododecanoyl-[acp] + CO2 + Acyl-carrier protein (R04963, EC 2.3.1.179). Catalysed by 3-oxoacyl-[acyl-carrier-protein] synthase II: F751_3006, F751_3660, F751_6045.
(18) 3-Oxododecanoyl-[acp] => (3R)-3-Hydroxydodecanoyl-[acyl-carrier protein]. (3R)-3-Hydroxydodecanoyl-[acyl-carrier protein] + NADP+ <=> 3-Oxododecanoyl-[acp] + NADPH + H+ (R04964, EC 1.1.1.100). Catalysed by 3-oxoacyl-[acyl-carrier protein] reductase: F751_1955, F751_1957.
(19) (3R)-3-Hydroxydodecanoyl-[acyl-carrier protein] => trans-Dodec-2-enoyl-[acp]. (3R)-3-Hydroxydodecanoyl-[acyl-carrier protein] <=> trans-Dodec-2-enoyl-[acp] + H2O (R04965, EC 4.2.1.59). Catalysed by 3-hydroxyacyl-[acyl-carrier-protein] dehydratase: F751_3256.
(20) trans-Dodec-2-enoyl-[acp] => Dodecanoyl-[acyl-carrier protein]. Dodecanoyl-[acyl-carrier protein] + NAD+ <=> trans-Dodec-2-enoyl-[acp] + NADH + H+ (R04724, EC 1.3.1.9). Catalysed by enoyl-[acyl-carrier protein] reductase I: F751_0649. Alternatively: Dodecanoyl-[acyl-carrier protein] + NADP+ <=> trans-Dodec-2-enoyl-[acp] + NADPH + H+ (R04725, EC 1.3.1.10, 1.3.1.-). Catalysed by enoyl-[acyl-carrier protein] reductase I: F751_0649; mitochondrial enoyl-[acyl-carrier protein] reductase / trans-2-enoyl-CoA reductase: F751_3032, F751_6882.
(21) Dodecanoyl-[acyl-carrier protein] + Malonyl-[acyl-carrier protein] => 3-Oxotetradecanoyl-[acp]. Dodecanoyl-[acyl-carrier protein] + Malonyl-[acyl-carrier protein] <=> 3-Oxotetradecanoyl-[acp] + CO2 + Acyl-carrier protein (R04726, EC 2.3.1.179). Catalysed by 3-oxoacyl-[acyl-carrier-protein] synthase II: F751_3006, F751_3660, F751_6045.
(22) 3-Oxotetradecanoyl-[acp] => (3R)-3-Hydroxytetradecanoyl-[acyl-carrier protein]. (3R)-3-Hydroxytetradecanoyl-[acyl-carrier protein] + NADP+ <=> 3-Oxotetradecanoyl-[acp] + NADPH + H+ (R04566, EC 1.1.1.100). Catalysed by 3-oxoacyl-[acyl-carrier protein] reductase: F751_1955, F751_1957.
(23) (3R)-3-Hydroxytetradecanoyl-[acyl-carrier protein] => trans-Tetradec-2-enoyl-[acp]. (3R)-3-Hydroxytetradecanoyl-[acyl-carrier protein] <=> trans-Tetradec-2-enoyl-[acp] + H2O (R04568, EC 4.2.1.59). Catalysed by 3-hydroxyacyl-[acyl-carrier-protein] dehydratase: F751_3256.
(24) trans-Tetradec-2-enoyl-[acp] => Tetradecanoyl-[acp]. Tetradecanoyl-[acp] + NAD+ <=> trans-Tetradec-2-enoyl-[acp] + NADH + H+ (R04966, EC 1.3.1.9). Catalysed by enoyl-[acyl-carrier protein] reductase I: F751_0649. Alternatively: Tetradecanoyl-[acp] + NADP+ <=> trans-Tetradec-2-enoyl-[acp] + NADPH + H+ (R04967, EC 1.3.1.10, 1.3.1.-). Catalysed by enoyl-[acyl-carrier protein] reductase I: F751_0649; mitochondrial enoyl-[acyl-carrier protein] reductase / trans-2-enoyl-CoA reductase: F751_3032, F751_6882.
(25) Tetradecanoyl-[acp] + Malonyl-[acyl-carrier protein] => 3-Oxohexadecanoyl-[acp]. Tetradecanoyl-[acp] + Malonyl-[acyl-carrier protein] <=> 3-Oxohexadecanoyl-[acp] + CO2 + Acyl-carrier protein (R04968, EC 2.3.1.179). Catalysed by 3-oxoacyl-[acyl-carrier-protein] synthase II: F751_3006, F751_3660, F751_6045.
(26) 3-Oxohexadecanoyl-[acp] => (3R)-3-Hydroxypalmitoyl-[acyl-carrier protein]. (3R)-3-Hydroxypalmitoyl-[acyl-carrier protein] + NADP+ <=> 3-Oxohexadecanoyl-[acp] + NADPH + H+ (R04543, EC 1.1.1.100). Catalysed by 3-oxoacyl-[acyl-carrier protein] reductase: F751_1955, F751_1957.
(27) (3R)-3-Hydroxypalmitoyl-[acyl-carrier protein] => trans-Hexadec-2-enoyl-[acp]. (3R)-3-Hydroxypalmitoyl-[acyl-carrier protein] <=> trans-Hexadec-2-enoyl-[acp] + H2O (R04544, EC 4.2.1.59). Catalysed by 3-hydroxyacyl-[acyl-carrier-protein] dehydratase: F751_3256.
(28) trans-Hexadec-2-enoyl-[acp] => Hexadecanoyl-[acp]. Hexadecanoyl-[acp] + NAD+ <=> trans-Hexadec-2-enoyl-[acp] + NADH + H+ (R04969, EC 1.3.1.9). Catalysed by enoyl-[acyl-carrier protein] reductase I: F751_0649. Alternatively: Hexadecanoyl-[acp] + NADP+ <=> trans-Hexadec-2-enoyl-[acp] + NADPH + H+ (R04970, EC 1.3.1.10, 1.3.1.-). Catalysed by enoyl-[acyl-carrier protein] reductase I: F751_0649; mitochondrial enoyl-[acyl-carrier protein] reductase / trans-2-enoyl-CoA reductase: F751_3032, F751_6882.

beta-Oxidation (module M00087, complete in this genome):
(1) Palmitoyl-CoA => trans-Hexadec-2-enoyl-CoA. Palmitoyl-CoA + FAD <=> trans-Hexadec-2-enoyl-CoA + FADH2 (R01279, EC 1.3.3.6, 1.3.8.7). Catalysed by acyl-CoA oxidase: F751_2601, F751_4377, F751_5463, F751_5728, F751_6492; acyl-CoA dehydrogenase: F751_5052.
(2) trans-Hexadec-2-enoyl-CoA <=> (S)-3-Hydroxyhexadecanoyl-CoA. (S)-3-Hydroxyhexadecanoyl-CoA <=> trans-Hexadec-2-enoyl-CoA + H2O (R04738, EC 4.2.1.17). Catalysed by enoyl-CoA hydratase/3-hydroxyacyl-CoA dehydrogenase: F751_2626.
(3) (S)-3-Hydroxyhexadecanoyl-CoA <=> 3-Oxopalmitoyl-CoA. (S)-3-Hydroxyhexadecanoyl-CoA + NAD+ <=> 3-Oxopalmitoyl-CoA + NADH + H+ (R04737, EC 1.1.1.211, 1.1.1.35). Catalysed by enoyl-CoA hydratase/3-hydroxyacyl-CoA dehydrogenase: F751_2626.
(4) 3-Oxopalmitoyl-CoA <=> Tetradecanoyl-CoA + Acetyl-CoA. Tetradecanoyl-CoA + Acetyl-CoA <=> CoA + 3-Oxopalmitoyl-CoA (R03991, EC 2.3.1.16). Catalysed by acetyl-CoA acyltransferase 1: F751_5597.
(5) Tetradecanoyl-CoA => trans-Tetradec-2-enoyl-CoA. Tetradecanoyl-CoA + FAD <=> trans-Tetradec-2-enoyl-CoA + FADH2 (R03990, EC 1.3.3.6, 1.3.8.7). Catalysed by acyl-CoA oxidase: F751_2601, F751_4377, F751_5463, F751_5728, F751_6492; acyl-CoA dehydrogenase: F751_5052.
(6) trans-Tetradec-2-enoyl-CoA <=> (S)-3-Hydroxytetradecanoyl-CoA. (S)-3-Hydroxytetradecanoyl-CoA <=> trans-Tetradec-2-enoyl-CoA + H2O (R04740, EC 4.2.1.17). Catalysed by enoyl-CoA hydratase/3-hydroxyacyl-CoA dehydrogenase: F751_2626.
(7) (S)-3-Hydroxytetradecanoyl-CoA <=> 3-Oxotetradecanoyl-CoA. (S)-3-Hydroxytetradecanoyl-CoA + NAD+ <=> 3-Oxotetradecanoyl-CoA + NADH (R04739, EC 1.1.1.211, 1.1.1.35). Catalysed by enoyl-CoA hydratase/3-hydroxyacyl-CoA dehydrogenase: F751_2626.
(8) 3-Oxotetradecanoyl-CoA <=> Lauroyl-CoA + Acetyl-CoA. Lauroyl-CoA + Acetyl-CoA <=> CoA + 3-Oxotetradecanoyl-CoA (R03858, EC 2.3.1.16). Catalysed by acetyl-CoA acyltransferase 1: F751_5597.
(9) Lauroyl-CoA => 2-trans-Dodecenoyl-CoA. Lauroyl-CoA + FAD <=> 2-trans-Dodecenoyl-CoA + FADH2 (R03857, EC 1.3.3.6, 1.3.8.7). Catalysed by acyl-CoA oxidase: F751_2601, F751_4377, F751_5463, F751_5728, F751_6492; acyl-CoA dehydrogenase: F751_5052.
(10) 2-trans-Dodecenoyl-CoA <=> (S)-3-Hydroxydodecanoyl-CoA. (S)-3-Hydroxydodecanoyl-CoA <=> 2-trans-Dodecenoyl-CoA + H2O (R04170, EC 4.2.1.17). Catalysed by enoyl-CoA hydratase/3-hydroxyacyl-CoA dehydrogenase: F751_2626.
(11) (S)-3-Hydroxydodecanoyl-CoA <=> 3-Oxododecanoyl-CoA. (S)-3-Hydroxydodecanoyl-CoA + NAD+ <=> 3-Oxododecanoyl-CoA + NADH + H+ (R04741, EC 1.1.1.211, 1.1.1.35). Catalysed by enoyl-CoA hydratase/3-hydroxyacyl-CoA dehydrogenase: F751_2626.
(12) 3-Oxododecanoyl-CoA <=> Decanoyl-CoA + Acetyl-CoA. Decanoyl-CoA + Acetyl-CoA <=> CoA + 3-Oxododecanoyl-CoA (R04742, EC 2.3.1.16). Catalysed by acetyl-CoA acyltransferase 1: F751_5597.
(13) Decanoyl-CoA => trans-Dec-2-enoyl-CoA. Decanoyl-CoA + FAD <=> trans-Dec-2-enoyl-CoA + FADH2 (R04754, EC 1.3.3.6, 1.3.8.7). Catalysed by acyl-CoA oxidase: F751_2601, F751_4377, F751_5463, F751_5728, F751_6492; acyl-CoA dehydrogenase: F751_5052.
(14) trans-Dec-2-enoyl-CoA <=> (S)-Hydroxydecanoyl-CoA. (S)-Hydroxydecanoyl-CoA <=> trans-Dec-2-enoyl-CoA + H2O (R04744, EC 4.2.1.17). Catalysed by enoyl-CoA hydratase/3-hydroxyacyl-CoA dehydrogenase: F751_2626.
(15) (S)-Hydroxydecanoyl-CoA <=> 3-Oxodecanoyl-CoA. (S)-Hydroxydecanoyl-CoA + NAD+ <=> 3-Oxodecanoyl-CoA + NADH + H+ (R04743, EC 1.1.1.211, 1.1.1.35). Catalysed by enoyl-CoA hydratase/3-hydroxyacyl-CoA dehydrogenase: F751_2626.
(16) 3-Oxodecanoyl-CoA <=> Octanoyl-CoA + Acetyl-CoA. Octanoyl-CoA + Acetyl-CoA <=> CoA + 3-Oxodecanoyl-CoA (R03778, EC 2.3.1.16). Catalysed by acetyl-CoA acyltransferase 1: F751_5597.
(17) Octanoyl-CoA => trans-Oct-2-enoyl-CoA. Octanoyl-CoA + FAD <=> trans-Oct-2-enoyl-CoA + FADH2 (R03777, EC 1.3.3.6, 1.3.8.7). Catalysed by acyl-CoA oxidase: F751_2601, F751_4377, F751_5463, F751_5728, F751_6492; acyl-CoA dehydrogenase: F751_5052.
(18) trans-Oct-2-enoyl-CoA <=> (S)-3-Hydroxyoctanoyl-CoA. (S)-3-Hydroxyoctanoyl-CoA <=> trans-Oct-2-enoyl-CoA + H2O (R04746, EC 4.2.1.17). Catalysed by enoyl-CoA hydratase/3-hydroxyacyl-CoA dehydrogenase: F751_2626.
(19) (S)-3-Hydroxyoctanoyl-CoA <=> 3-Oxooctanoyl-CoA. (S)-3-Hydroxyoctanoyl-CoA + NAD+ <=> 3-Oxooctanoyl-CoA + NADH + H+ (R04745, EC 1.1.1.211, 1.1.1.35). Catalysed by enoyl-CoA hydratase/3-hydroxyacyl-CoA dehydrogenase: F751_2626.
(20) 3-Oxooctanoyl-CoA <=> Hexanoyl-CoA + Acetyl-CoA. Hexanoyl-CoA + Acetyl-CoA <=> CoA + 3-Oxooctanoyl-CoA (R04747, EC 2.3.1.16). Catalysed by acetyl-CoA acyltransferase 1: F751_5597.
(21) Hexanoyl-CoA => trans-Hex-2-enoyl-CoA. Hexanoyl-CoA + FAD <=> trans-Hex-2-enoyl-CoA + FADH2 (R04751, EC 1.3.3.6, 1.3.8.7). Catalysed by acyl-CoA oxidase: F751_2601, F751_4377, F751_5463, F751_5728, F751_6492; acyl-CoA dehydrogenase: F751_5052.
(22) trans-Hex-2-enoyl-CoA <=> (S)-Hydroxyhexanoyl-CoA. (S)-Hydroxyhexanoyl-CoA <=> trans-Hex-2-enoyl-CoA + H2O (R04749, EC 4.2.1.17). Catalysed by enoyl-CoA hydratase/3-hydroxyacyl-CoA dehydrogenase: F751_2626.
(23) (S)-Hydroxyhexanoyl-CoA <=> 3-Oxohexanoyl-CoA. (S)-Hydroxyhexanoyl-CoA + NAD+ <=> 3-Oxohexanoyl-CoA + NADH + H+ (R04748, EC 1.1.1.211, 1.1.1.35). Catalysed by enoyl-CoA hydratase/3-hydroxyacyl-CoA dehydrogenase: F751_2626.
(24) 3-Oxohexanoyl-CoA <=> Butanoyl-CoA + Acetyl-CoA. Acetyl-CoA + Butanoyl-CoA <=> CoA + 3-Oxohexanoyl-CoA (R01177, EC 2.3.1.16, 2.3.1.9). Catalysed by acetyl-CoA C-acetyltransferase: F751_0289; acetyl-CoA acyltransferase 1: F751_5597.
(25) Butanoyl-CoA <=> Crotonoyl-CoA. Butanoyl-CoA + FAD <=> FADH2 + Crotonoyl-CoA (R01175, EC 1.3.3.6, 1.3.8.7). Catalysed by acyl-CoA oxidase: F751_2601, F751_4377, F751_5463, F751_5728, F751_6492; acyl-CoA dehydrogenase: F751_5052.
(26) Crotonoyl-CoA <=> (S)-3-Hydroxybutanoyl-CoA. (S)-3-Hydroxybutanoyl-CoA <=> Crotonoyl-CoA + H2O (R03026, EC 4.2.1.17). Catalysed by enoyl-CoA hydratase/3-hydroxyacyl-CoA dehydrogenase: F751_2626.
(27) (S)-3-Hydroxybutanoyl-CoA <=> Acetoacetyl-CoA. (S)-3-Hydroxybutanoyl-CoA + NAD+ <=> Acetoacetyl-CoA + NADH + H+ (R01975, EC 1.1.1.35). Catalysed by enoyl-CoA hydratase/3-hydroxyacyl-CoA dehydrogenase: F751_2626.
(28) Acetoacetyl-CoA <=> Acetyl-CoA. 2 Acetyl-CoA <=> CoA + Acetoacetyl-CoA (R00238, EC 2.3.1.16, 2.3.1.9). Catalysed by acetyl-CoA C-acetyltransferase: F751_0289; acetyl-CoA acyltransferase 1: F751_5597.

Fatty acid biosynthesis, initiation (module M00082, complete in this genome):
(1) Acetyl-CoA => Malonyl-CoA. ATP + Acetyl-CoA + HCO3- <=> ADP + Orthophosphate + Malonyl-CoA (R00742, EC 6.4.1.2). Catalysed by acetyl-CoA carboxylase, biotin carboxylase subunit: F751_4440; acetyl-CoA carboxylase carboxyl transferase subunit beta: accD (CP73_p059); acetyl-CoA carboxylase biotin carboxyl carrier protein: F751_3636; acetyl-CoA carboxylase / biotin carboxylase 1: F751_4884.
(2) Malonyl-CoA => Malonyl-[acyl-carrier protein]. Malonyl-CoA + Acyl-carrier protein <=> CoA + Malonyl-[acyl-carrier protein] (R01626, EC 2.3.1.39). Catalysed by [acyl-carrier-protein] S-malonyltransferase: F751_2048, F751_5194.
(3) From the substrate of step 1: Acetyl-CoA => Acetyl-[acyl-carrier protein]. Reaction R01624. No gene is listed for this step.
(4) Acetyl-[acyl-carrier protein] + Malonyl-[acyl-carrier protein] => Acetoacetyl-[acp]. Reaction R04355 (F751_3006, F751_3660, F751_6045), as in step 1 of module M00083.
  Alternative to steps 3-4: Acetyl-CoA + Malonyl-[acyl-carrier protein] => Acetoacetyl-[acp]. Acetyl-CoA + Malonyl-[acyl-carrier protein] <=> Acetoacetyl-[acp] + CoA + CO2 (R10707, EC 2.3.1.180). Catalysed by 3-oxoacyl-[acyl-carrier-protein] synthase III: F751_2062.

beta-Oxidation, peroxisome, VLCFA (module M00861, partly present):
(1) (6Z,9Z,12Z,15Z,18Z,21Z)-Tetracosahexaenoyl-CoA => (2E,6Z,9Z,12Z,15Z,18Z,21Z)-Tetracosaheptaenoyl-CoA. (6Z,9Z,12Z,15Z,18Z,21Z)-Tetracosahexaenoyl-CoA + Oxygen <=> (2E,6Z,9Z,12Z,15Z,18Z,21Z)-Tetracosaheptaenoyl-CoA + Hydrogen peroxide (R07934, EC 1.3.3.6). Catalysed by acyl-CoA oxidase: F751_2601, F751_4377, F751_5463, F751_5728, F751_6492.
(2) (2E,6Z,9Z,12Z,15Z,18Z,21Z)-Tetracosaheptaenoyl-CoA => (3R,6Z,9Z,12Z,15Z,18Z,21Z)-3-Hydroxytetracosahexaenoyl-CoA. Reaction R07935. No gene is listed for this step.
(3) (3R,6Z,9Z,12Z,15Z,18Z,21Z)-3-Hydroxytetracosahexaenoyl-CoA => (6Z,9Z,12Z,15Z,18Z,21Z)-3-Oxotetracosahexaenoyl-CoA. Reaction R07936. No gene is listed for this step.
(4) (6Z,9Z,12Z,15Z,18Z,21Z)-3-Oxotetracosahexaenoyl-CoA => (4Z,7Z,10Z,13Z,16Z,19Z)-Docosahexaenoyl-CoA. (4Z,7Z,10Z,13Z,16Z,19Z)-Docosahexaenoyl-CoA + Acetyl-CoA <=> CoA + (6Z,9Z,12Z,15Z,18Z,21Z)-3-Oxotetracosahexaenoyl-CoA (R07937, EC 2.3.1.16). Catalysed by acetyl-CoA acyltransferase 1: F751_5597.
(5) New starting compound: (6Z,9Z,12Z,15Z,18Z)-Tetracosapentaenoyl-CoA => (2E,6Z,9Z,12Z,15Z,18Z)-Tetracosahexaenoyl-CoA. (6Z,9Z,12Z,15Z,18Z)-Tetracosapentaenoyl-CoA + Oxygen <=> (2E,6Z,9Z,12Z,15Z,18Z)-Tetracosahexaenoyl-CoA + Hydrogen peroxide (R07950, EC 1.3.3.6). Catalysed by acyl-CoA oxidase: F751_2601, F751_4377, F751_5463, F751_5728, F751_6492.
(6) (2E,6Z,9Z,12Z,15Z,18Z)-Tetracosahexaenoyl-CoA => (3R,6Z,9Z,12Z,15Z,18Z)-3-Hydroxytetracosapentaenoyl-CoA. Reaction R07951. No gene is listed for this step.
(7) (3R,6Z,9Z,12Z,15Z,18Z)-3-Hydroxytetracosapentaenoyl-CoA => (6Z,9Z,12Z,15Z,18Z)-3-Oxotetracosapentaenoyl-CoA. Reaction R07952. No gene is listed for this step.
(8) (6Z,9Z,12Z,15Z,18Z)-3-Oxotetracosapentaenoyl-CoA => (4Z,7Z,10Z,13Z,16Z)-Docosapentaenoyl-CoA. (4Z,7Z,10Z,13Z,16Z)-Docosapentaenoyl-CoA + Acetyl-CoA <=> CoA + (6Z,9Z,12Z,15Z,18Z)-3-Oxotetracosapentaenoyl-CoA (R07953, EC 2.3.1.16). Catalysed by acetyl-CoA acyltransferase 1: F751_5597.

Further reactions:
  trans-Hex-2-enoyl-CoA => Hexanoyl-CoA. trans-Hex-2-enoyl-CoA + NADPH + H+ <=> Hexanoyl-CoA + NADP+ (R06985, EC 1.3.1.38). Catalysed by mitochondrial enoyl-[acyl-carrier protein] reductase / trans-2-enoyl-CoA reductase: F751_3032, F751_6882.
  trans-Oct-2-enoyl-CoA => Octanoyl-CoA. Octanoyl-CoA + NADP+ <=> trans-Oct-2-enoyl-CoA + NADPH + H+ (R03776, EC 1.3.1.38). Catalysed by mitochondrial enoyl-[acyl-carrier protein] reductase / trans-2-enoyl-CoA reductase: F751_3032, F751_6882.
  trans-Dec-2-enoyl-CoA => Decanoyl-CoA. Decanoyl-CoA + NADP+ <=> trans-Dec-2-enoyl-CoA + NADPH + H+ (R04753, EC 1.3.1.38). Catalysed by mitochondrial enoyl-[acyl-carrier protein] reductase / trans-2-enoyl-CoA reductase: F751_3032, F751_6882.
  2-trans-Dodecenoyl-CoA => Lauroyl-CoA. Lauroyl-CoA + NADP+ <=> 2-trans-Dodecenoyl-CoA + NADPH + H+ (R03856, EC 1.3.1.38). Catalysed by mitochondrial enoyl-[acyl-carrier protein] reductase / trans-2-enoyl-CoA reductase: F751_3032, F751_6882.
  trans-Tetradec-2-enoyl-CoA => Tetradecanoyl-CoA. Tetradecanoyl-CoA + NADP+ <=> trans-Tetradec-2-enoyl-CoA + NADPH + H+ (R03989, EC 1.3.1.38). Catalysed by mitochondrial enoyl-[acyl-carrier protein] reductase / trans-2-enoyl-CoA reductase: F751_3032, F751_6882.
  trans-Hexadec-2-enoyl-CoA => Palmitoyl-CoA. Palmitoyl-CoA + NADP+ <=> trans-Hexadec-2-enoyl-CoA + NADPH + H+ (R01278, EC 1.3.1.38). Catalysed by mitochondrial enoyl-[acyl-carrier protein] reductase / trans-2-enoyl-CoA reductase: F751_3032, F751_6882.
  Hexadecanoic acid => Palmitoyl-CoA. ATP + Hexadecanoic acid + CoA <=> AMP + Palmitoyl-CoA + Diphosphate (R01280, EC 6.2.1.3). Catalysed by long-chain-fatty-acid---CoA ligase: F751_2009, F751_2010, F751_2317, F751_3388.
  Hexadecanoyl-[acp] => 3-Oxostearoyl-[acp]. Hexadecanoyl-[acp] + Malonyl-[acyl-carrier protein] <=> 3-Oxostearoyl-[acp] + Acyl-carrier protein + CO2 (R07762, EC 2.3.1.179). Catalysed by 3-oxoacyl-[acyl-carrier-protein] synthase II: F751_3006, F751_3660, F751_6045.
  3-Oxostearoyl-[acp] => (3R)-3-Hydroxyoctadecanoyl-[acyl-carrier protein]. 3-Oxostearoyl-[acp] + NADPH + H+ <=> (3R)-3-Hydroxyoctadecanoyl-[acyl-carrier protein] + NADP+ (R07763, EC 1.1.1.100). Catalysed by 3-oxoacyl-[acyl-carrier protein] reductase: F751_1955, F751_1957.
  (3R)-3-Hydroxyoctadecanoyl-[acyl-carrier protein] => (2E)-Octadecenoyl-[acp]. (3R)-3-Hydroxyoctadecanoyl-[acyl-carrier protein] <=> (2E)-Octadecenoyl-[acp] + H2O (R07764, EC 2.3.1.-, 4.2.1.-). Catalysed by 3-hydroxyacyl-[acyl-carrier-protein] dehydratase: F751_3256.
  (2E)-Octadecenoyl-[acp] => Octadecanoyl-[acyl-carrier protein]. (2E)-Octadecenoyl-[acp] + NADH + H+ <=> Octadecanoyl-[acyl-carrier protein] + NAD+ (R07765, EC 1.3.1.9). Catalysed by enoyl-[acyl-carrier protein] reductase I: F751_0649.
  Links Octadecanoyl-[acyl-carrier protein] and Oleoyl-[acyl-carrier protein]. Octadecanoyl-[acyl-carrier protein] + 2 Reduced ferredoxin + Oxygen + 2 H+ <=> Oleoyl-[acyl-carrier protein] + 2 Oxidized ferredoxin + 2 H2O (R03370, EC 1.14.19.2). Catalysed by acyl-[acyl-carrier protein] desaturase: F751_5175, F751_6440.
  Palmitoyl-CoA => Hexadecanoic acid. Palmitoyl-CoA + H2O <=> CoA + Hexadecanoic acid (R01274, EC 3.1.2.22). Catalysed by palmitoyl-protein thioesterase: F751_3938.
  3-Oxostearoyl-CoA => 3-Hydroxyoctadecanoyl-CoA. 3-Oxostearoyl-CoA + NADPH + H+ <=> 3-Hydroxyoctadecanoyl-CoA + NADP+ (R07759, EC 1.1.1.330). Catalysed by 17beta-estradiol 17-dehydrogenase / very-long-chain 3-oxoacyl-CoA reductase: F751_1671.
  3-Hydroxyoctadecanoyl-CoA => (2E)-Octadecenoyl-CoA. 3-Hydroxyoctadecanoyl-CoA <=> (2E)-Octadecenoyl-CoA + H2O (R07760, EC 4.2.1.134). Catalysed by very-long-chain (3R)-3-hydroxyacyl-CoA dehydratase: F751_6284.
  (2E)-Octadecenoyl-CoA => Stearoyl-CoA. (2E)-Octadecenoyl-CoA + NADPH + H+ <=> Stearoyl-CoA + NADP+ (R07761, EC 1.3.1.93). Catalysed by very-long-chain enoyl-CoA reductase: F751_1654.
  Links Stearoyl-CoA and Oleoyl-CoA. Stearoyl-CoA + 2 Ferrocytochrome b5 + Oxygen + 2 H+ <=> Oleoyl-CoA + 2 Ferricytochrome b5 + 2 H2O (R02222, EC 1.14.19.1). Catalysed by stearoyl-CoA desaturase (Delta-9 desaturase): F751_3231.
  Malonate => Malonyl-CoA. ATP + Malonate + CoA <=> AMP + Diphosphate + Malonyl-CoA (R12300, EC 6.2.1.76, 6.2.1.-). Catalysed by malonyl-CoA/methylmalonyl-CoA synthetase: F751_6027.

Modules complete in this genome:
  beta-Oxidation, acyl-CoA synthesis (M00086)
  Fatty acid elongation in endoplasmic reticulum (M00415)
  Fatty acid biosynthesis, initiation (M00082)
  Fatty acid biosynthesis, elongation (M00083)
  beta-Oxidation (M00087)

Related pathways:
  Citrate cycle (TCA cycle)
